A KEGG organism pathway
Organism: Lacticaseibacillus paracasei LC2W (Prokaryotes > Bacteria > Bacilli > Lacticaseibacillus)
The steps and any description are KEGG's general ones. This genome's genes are matched to them by orthology.

[Genes]
- LC2W_t10: tRNA-Met [K14230]
- LC2W_t11: tRNA-Met [K14230]
- LC2W_t12: tRNA-Met [K14230]
- LC2W_t19: tRNA-Met [K14230]
- LC2W_1732: Chaperone protein dnaK [K04043]
- groEL (LC2W_2396): 60 kDa chaperonin [K04077; EC 5.6.1.7]

The pathway described above: Integrated stress response (ISR) signaling pathway - Lacticaseibacillus paracasei LC2W
KEGG pathway lce04156
Class: Cellular Processes > Cell growth and death
